One subsystem of KBase model GCF_000739475.1, a genome-scale metabolic model of Borreliella valaisiana Tom4006: 21 reactions and 20 genes.
The model file names no subsystems; reactions are grouped by the subsystem or pathway that their identifiers have in BiGG, VMH, KEGG or MetaCyc, so a group may be only a fragment of its pathway.

- H2O [cytosol] + ATP [cytosol] + Galactose [extracellular space] → ADP [cytosol] + Phosphate [cytosol] + H+ [cytosol] + Galactose [cytosol]. D-galactose transport via ABC system, encoded by P613_RS01570.
- Phosphoenolpyruvate [cytosol] + GLUM [extracellular space] ⇌ Pyruvate [cytosol] + D-Glucosamine phosphate [cytosol]. D-glucosamine transport via PEP:Pyr PTS, encoded by P613_RS02765.
- Phosphoenolpyruvate [cytosol] + D-Fructose [extracellular space] ⇌ Pyruvate [cytosol] + D-fructose-1-phosphate [cytosol]. D-fructose transport via PEP:Pyr PTS, encoded by P613_RS02765 and P613_RS03150 and P613_RS02005.
- Phosphoenolpyruvate [cytosol] + D-Mannitol [extracellular space] ⇌ Pyruvate [cytosol] + D-mannitol-1-phosphate [cytosol]. mannitol transport via PEP:Pyr PTS, encoded by P613_RS02765.
- Phosphoenolpyruvate [cytosol] + Maltose [extracellular space] ⇌ Pyruvate [cytosol] + maltose-6-phosphate [cytosol]. maltose transport via PEP:Pyr PTS, encoded by P613_RS02765 and P613_RS00560.
- Phosphoenolpyruvate [cytosol] + Sucrose [extracellular space] ⇌ Pyruvate [cytosol] + 6-Phosphosucrose [cytosol]. sucrose transport via PEP:Pyr PTS, encoded by P613_RS02765.
- Phosphoenolpyruvate [cytosol] + Dulcose [extracellular space] ⇌ Pyruvate [cytosol] + Galactitol 1-phosphate [cytosol]. Galactitol transport via PEP:Pyr PTS, encoded by P613_RS02765.
- Phosphoenolpyruvate [cytosol] + N-Acetyl-D-glucosamine [extracellular space] ⇌ Pyruvate [cytosol] + N-Acetyl-D-glucosamine 6-phosphate [cytosol]. N-Acetyl-D-glucosamine transport via PEP:Pyr PTS, encoded by P613_RS03235 and P613_RS02765.
- Phosphoenolpyruvate [cytosol] + Ursin [extracellular space] ⇌ Pyruvate [cytosol] + Arbutin-6P [cytosol]. arbutin transport via PEP:Pyr PTS, encoded by P613_RS02765.
- Phosphoenolpyruvate [cytosol] + Sorbitol [extracellular space] ⇌ Pyruvate [cytosol] + Sorbitol 6-phosphate [cytosol]. D-sorbitol transport via PEP:Pyr PTS, encoded by P613_RS02765.
- Phosphoenolpyruvate [cytosol] + D-Mannose [extracellular space] ⇌ Pyruvate [cytosol] + D-mannose-6-phosphate [cytosol]. D-mannose transport via PEP:Pyr PTS, encoded by P613_RS02765.
- D-Glucose [extracellular space] + Phosphoenolpyruvate [cytosol] ⇌ Pyruvate [cytosol] + D-glucose-6-phosphate [cytosol]. D-glucose transport via PEP:Pyr PTS, encoded by (P613_RS02770 and P613_RS04325) or (P613_RS02765 and P613_RS02770 and P613_RS04325) or P613_RS00560.
- Phosphoenolpyruvate [cytosol] + TRHL [extracellular space] ⇌ Pyruvate [cytosol] + Trehalose 6-phosphate [cytosol]. trehalose transport via PEP:Pyr PTS, encoded by P613_RS02765.
- L-Arginine [extracellular space] + Ornithine [cytosol] ⇌ L-Arginine [cytosol] + Ornithine [extracellular space]. arginine/ornithine antiporter, encoded by P613_RS04235.
- H2O [cytosol] + ATP [cytosol] + Spermidine [extracellular space] → ADP [cytosol] + Phosphate [cytosol] + H+ [cytosol] + Spermidine [cytosol]. spermidine transport via ABC system (EC 3.6.3.31), encoded by P613_RS03220 and P613_RS03215 and P613_RS03205 and P613_RS03210.
- PAN [extracellular space] + Na+ [extracellular space] ⇌ PAN [cytosol] + Na+ [cytosol]. Pantothenate sodium symporter, encoded by P613_RS04090.
- H2O [cytosol] + ATP [cytosol] + Putrescine [extracellular space] → ADP [cytosol] + Phosphate [cytosol] + H+ [cytosol] + Putrescine [cytosol]. putrescine transport via ABC system (EC 3.6.3.31), encoded by P613_RS03220 and P613_RS03215 and P613_RS03205 and P613_RS03210.
- H2O [cytosol] + ATP [cytosol] + BET [extracellular space] → ADP [cytosol] + Phosphate [cytosol] + H+ [cytosol] + BET [cytosol]. Glycine betaine transport via ABC system (EC 3.A.1.12.-), encoded by P613_RS00705 or P613_RS00695.
- H2O [cytosol] + ATP [cytosol] + L-Proline [extracellular space] → ADP [cytosol] + Phosphate [cytosol] + H+ [cytosol] + L-Proline [cytosol]. nonpolar-amino-acid-transporting ATPase (EC 3.6.3.22), encoded by P613_RS00705 or P613_RS00695.
- H2O [cytosol] + ATP [cytosol] + D-Ribose [extracellular space] → ADP [cytosol] + Phosphate [cytosol] + H+ [cytosol] + D-Ribose [cytosol]. monosaccharide-transporting ATPase (EC 3.6.3.17), encoded by P613_RS01560 and P613_RS03405 and P613_RS03400 and P613_RS01565.
- Mn2+ [extracellular space] + H+ [extracellular space] → Mn2+ [cytosol] + H+ [cytosol]. manganese transport in via proton symport (EC 2.A.55.-.-), no gene assigned.

Genes: P613_RS01570, P613_RS02765, P613_RS03150, P613_RS02005, P613_RS04235, P613_RS00560, P613_RS03220, P613_RS03215, P613_RS03205, P613_RS03210, P613_RS04090, P613_RS03235, P613_RS00705, P613_RS00695, P613_RS02770, P613_RS04325, P613_RS01560, P613_RS03405, P613_RS03400, P613_RS01565

Subsystem: Transport, Inner Membrane